Vitamin B6 metabolism in Gardnerella vaginalis 409-05
Subsystem of 553190.4 (emmamglass/bacterialvaginosis_interactions), a genome-scale metabolic model of Gardnerella vaginalis 409-05. It holds 4 reactions and 2 genes.
The model file names no subsystems; reactions are grouped by the subsystem or pathway that their identifiers have in BiGG, VMH, KEGG or MetaCyc, so a group may be only a fragment of its pathway.
Identifiers like gva:HMPREF0424_1019 are KEGG genes, often of other species, which seem to stand in for this genome's matching genes.

- 4-(Phosphonooxy)-threonine + H2O → 4-Hydroxy-L-threonine + Phosphate in the cytosol. O-Phospho-4-hydroxy-L-threonine phospho-lyase (adding water) (EC 4.2.3.1), encoded by gva:HMPREF0424_1019.
- Pyridoxol + NADP ⇌ Pyridoxal + NADPH + H+ in the cytosol. PYRIDOXINE-4-DEHYDROGENASE-RXN (EC 1.1.1.65), encoded by gva:HMPREF0424_0214.
- ATP + Pyridoxal ⇌ ADP + Pyridoxal phosphate + H+ in the cytosol. ATP:pyridoxal 5'-phosphotransferase (EC 2.7.1.35), no gene assigned.
- L-Glutamine + Glyceraldehyde3-phosphate + D-Ribulose5-phosphate → Pyridoxal phosphate + 3 H2O + Phosphate + L-Glutamate + H+ in the cytosol. Pyridoxal 5-Phosphate Synthase, no gene assigned.